One subsystem of filtered-Reactions.tbl (DriesClose/Validation-PaRMMoSaHN), a genome-scale metabolic model of an organism or community that the file does not name: 18 reactions and 2 genes.

1. Octanoyl-[acyl-carrier protein]:malonyl-[acyl-carrier-protein] C-acyltransferase (decarboxylating), EC 2.3.1.179, 2.3.1.41
   H+ + Octanoyl-ACP + Malonyl-acyl-carrierprotein- => CO2 + 3-oxodecanoyl-acp + ACP  (cytosol)
   Genes: BPNJPA_01105 or BPNJPA_01130

2. Tetradecanoyl-[acyl-carrier protein]:malonyl-[acyl-carrier-protein] C-acyltransferase (decarboxylating), EC 2.3.1.179, 2.3.1.41
   H+ + Malonyl-acyl-carrierprotein- + Myristoyl-ACP => CO2 + ACP + 3-oxohexadecanoyl-acp  (cytosol)
   Genes: BPNJPA_01105 or BPNJPA_01130

3. dodecanoyl-[acyl-carrier-protein]:malonyl-[acyl-carrier-protein] C-acyltransferase (decarboxylating), EC 2.3.1.179, 2.3.1.41
   H+ + Malonyl-acyl-carrierprotein- + Dodecanoyl-ACP => CO2 + ACP + 3-oxotetradecanoyl-acp  (cytosol)
   Genes: BPNJPA_01105 or BPNJPA_01130

4. butyryl-[acyl-carrier protein]:malonyl-[acyl-carrier-protein] C-acyltransferase (decarboxylating), EC 2.3.1.179, 2.3.1.41
   H+ + Malonyl-acyl-carrierprotein- + Butyryl-ACP => CO2 + ACP + 3-Oxohexanoyl-[acp]  (cytosol)
   Genes: BPNJPA_01105 or BPNJPA_01130

5. Decanoyl-[acyl-carrier protein]:malonyl-[acyl-carrier-protein] C-acyltransferase (decarboxylating), EC 2.3.1.179, 2.3.1.41
   H+ + Malonyl-acyl-carrierprotein- + Decanoyl-ACP => CO2 + ACP + 3-oxododecanoyl-acp  (cytosol)
   Genes: BPNJPA_01105 or BPNJPA_01130

6. hexanoyl-[acyl-carrier protein]:malonyl-[acyl-carrier-protein] C-acyltransferase (decarboxylating), EC 2.3.1.179, 2.3.1.41
   H+ + Malonyl-acyl-carrierprotein- + Hexanoyl-ACP => CO2 + ACP + 3-oxooctanoyl-acp  (cytosol)
   Genes: BPNJPA_01105 or BPNJPA_01130

7. 3-oxoacyl-[acyl-carrier-protein] synthase (n-C12:1), EC 2.3.1.179, 2.3.1.41
   H+ + Malonyl-acyl-carrierprotein- + cis-dec-3-enoyl-[acyl-carrier protein] => CO2 + ACP + 3-oxo-cis-dodec-5-enoyl-[acyl-carrier protein]  (cytosol)
   Genes: BPNJPA_01105

8. 3-oxoacyl-[acyl-carrier-protein] synthase (n-C14:1), EC 2.3.1.179, 2.3.1.41
   H+ + Malonyl-acyl-carrierprotein- + cis-dodec-5-enoyl-[acyl-carrier protein] => CO2 + ACP + 3-oxo-cis-myristol-7-eoyl-[acyl-carrier protein]  (cytosol)
   Genes: BPNJPA_01105

9. 3-oxoacyl-[acyl-carrier-protein] synthase (n-C16:1), EC 2.3.1.179, 2.3.1.41
   H+ + Malonyl-acyl-carrierprotein- + Tetradecenoyl-ACP => CO2 + ACP + 3-oxo-cis-palm-9-eoyl-[acyl-carrier protein]  (cytosol)
   Genes: BPNJPA_01105

10. 3-oxoacyl-[acyl-carrier-protein] synthase (n-C18:0), EC 2.3.1.179, 2.3.1.41
   H+ + Malonyl-acyl-carrierprotein- + Palmitoyl-ACP => CO2 + ACP + 3-Oxooctadecanoyl-[acyl-carrier protein]  (cytosol)
   Genes: BPNJPA_01105

11. 3-oxoacyl-[acyl-carrier-protein] synthase (n-C18:1), EC 2.3.1.179, 2.3.1.41
   H+ + Malonyl-acyl-carrierprotein- + Hexadecenoyl-ACP => CO2 + ACP + 3-oxo-cis-vacc-11-enoyl-[acyl-carrier protein]  (cytosol)
   Genes: BPNJPA_01105

12. b-ketoacyl synthetase (Iso-C14:0), EC 2.3.1.179, 2.3.1.41
   12 H+ + 8 NADPH + 4 Malonyl-acyl-carrierprotein- + Iso-C6:0 ACP => 4 CO2 + 4 H2O + 8 NADP + 4 ACP + Iso-C14:0 ACP  (cytosol)
   Genes: BPNJPA_01105

13. b-ketoacyl synthetase (Iso-C15:0), EC 2.3.1.179, 2.3.1.41
   12 H+ + 8 NADPH + 4 Malonyl-acyl-carrierprotein- + Iso-C7:0 ACP => 4 CO2 + 4 H2O + 8 NADP + 4 ACP + iso-C15:0 ACP  (cytosol)
   Genes: BPNJPA_01105

14. b-ketoacyl synthetase (C15:0), EC 2.3.1.179, 2.3.1.41
   15 H+ + 10 NADPH + 5 Malonyl-acyl-carrierprotein- + Fatty Acid (n-C5:0 ACP) => 5 CO2 + 5 H2O + 10 NADP + 5 ACP + pentadecanoyl-ACP (n-C15:0ACP)  (cytosol)
   Genes: BPNJPA_01105

15. b-ketoacyl synthetase (Iso-C16:0), EC 2.3.1.179, 2.3.1.41
   15 H+ + 10 NADPH + 5 Malonyl-acyl-carrierprotein- + Iso-C6:0 ACP => 5 CO2 + 5 H2O + 10 NADP + 5 ACP + Iso-C16:0 ACP  (cytosol)
   Genes: BPNJPA_01105

16. b-ketoacyl synthetase (C17:0), EC 2.3.1.179, 2.3.1.41
   18 H+ + 12 NADPH + 6 Malonyl-acyl-carrierprotein- + Fatty Acid (n-C5:0 ACP) => 6 CO2 + 6 H2O + 12 NADP + 6 ACP + heptadecanoyl-ACP (n-C17:0ACP)  (cytosol)
   Genes: BPNJPA_01105

17. MALONYL-ACPDECARBOX-RXN, EC 2.3.1.179, 2.3.1.41
   H+ + Malonyl-acyl-carrierprotein- => CO2 + Acetyl-ACP  (cytosol)
   Genes: BPNJPA_01105

18. Acyl-[acyl-carrier-protein]:malonyl-[acyl-carrier-protein] C-acyltransferase (decarboxylating), EC 2.3.1.179, 2.3.1.41
   H+ + Malonyl-acyl-carrierprotein- + Acetyl-ACP => CO2 + ACP + Acetoacetyl-ACP  (cytosol)
   Genes: BPNJPA_01105 or BPNJPA_01130

Genes: BPNJPA_01105, BPNJPA_01130

Subsystem: PWY-8279